Butanoate metabolism in an organism or community that the file does not name
Subsystem of bin2.mdl (vicru93/Community-scale-metabolic-modelling-in-AD), a genome-scale metabolic model of an organism or community that the file does not name. It holds 4 reactions and 12 genes.
The model file names no subsystems; reactions are grouped by the subsystem or pathway that their identifiers have in BiGG, VMH, KEGG or MetaCyc, so a group may be only a fragment of its pathway.

1. Butanoyl-CoA:acetate CoA-transferase, EC 2.8.3.8
   Acetate + Butyryl-CoA -> Acetyl-CoA + Butyrate  (cytosol)
   Genes: (bin2_IDBA_re-assembly_contigs.fa_assembly.RAST.CDS.347 and bin2_IDBA_re-assembly_contigs.fa_assembly.RAST.CDS.347_mRNA) or (bin2_IDBA_re-assembly_contigs.fa_assembly.RAST.CDS.648 and bin2_IDBA_re-assembly_contigs.fa_assembly.RAST.CDS.346 and bin2_IDBA_re-assembly_contigs.fa_assembly.RAST.CDS.648_mRNA and bin2_IDBA_re-assembly_contigs.fa_assembly.RAST.CDS.346_mRNA)
   Rhea 30074; KEGG R01179; MetaNetX MNXR106854

2. Acetoacetate:CoA ligase (AMP-forming), EC 6.2.1.16
   ATP + CoA + Acetoacetate -> PPi + AMP + H+ + Acetoacetyl-CoA  (cytosol)
   Genes: bin2_IDBA_re-assembly_contigs.fa_assembly.RAST.CDS.1209_mRNA and bin2_IDBA_re-assembly_contigs.fa_assembly.RAST.CDS.1209
   Rhea 16120; KEGG R01357; MetaNetX MNXR95136

3. Vinylacetyl-CoA delta3-delta2-isomerase, EC 5.3.3.3
   3-Butenoyl-CoA <-> Crotonyl-CoA  (cytosol)
   Genes: bin2_IDBA_re-assembly_contigs.fa_assembly.RAST.CDS.1081 and bin2_IDBA_re-assembly_contigs.fa_assembly.RAST.CDS.335
   Rhea 10575; KEGG R03031; MetaNetX MNXR105181

4. ATP:butanoate 1-phosphotransferase, EC 2.7.2.7
   ADP + Butanoylphosphate -> ATP + Butyrate  (cytosol)
   Genes: bin2_IDBA_re-assembly_contigs.fa_assembly.RAST.CDS.2809_mRNA and bin2_IDBA_re-assembly_contigs.fa_assembly.RAST.CDS.2809
   Rhea 13588; KEGG R01688; MetaNetX MNXR107122

Genes: bin2_IDBA_re-assembly_contigs.fa_assembly.RAST.CDS.347, bin2_IDBA_re-assembly_contigs.fa_assembly.RAST.CDS.347_mRNA, bin2_IDBA_re-assembly_contigs.fa_assembly.RAST.CDS.648, bin2_IDBA_re-assembly_contigs.fa_assembly.RAST.CDS.346, bin2_IDBA_re-assembly_contigs.fa_assembly.RAST.CDS.648_mRNA, bin2_IDBA_re-assembly_contigs.fa_assembly.RAST.CDS.346_mRNA, bin2_IDBA_re-assembly_contigs.fa_assembly.RAST.CDS.1209_mRNA, bin2_IDBA_re-assembly_contigs.fa_assembly.RAST.CDS.1209, bin2_IDBA_re-assembly_contigs.fa_assembly.RAST.CDS.1081, bin2_IDBA_re-assembly_contigs.fa_assembly.RAST.CDS.335, bin2_IDBA_re-assembly_contigs.fa_assembly.RAST.CDS.2809_mRNA, bin2_IDBA_re-assembly_contigs.fa_assembly.RAST.CDS.2809